One subsystem of Lactobacillus crispatus strain VMC5 (Tjmoutinho/Lactobacillus), a genome-scale metabolic model of Lactobacillus crispatus: 7 reactions and 4 genes.
The model file names no subsystems; reactions are grouped by the subsystem or pathway that their identifiers have in BiGG, VMH, KEGG or MetaCyc, so a group may be only a fragment of its pathway.

- H2O + NAD + 3-Methylsalicylaldehyde <-> NADH + 2 H+ + 3-Methylsalicylate in the cytosol. rxn04723 (EC 1.2.1.-), encoded by 47770_._31_._peg_._2021.
- NAD + (2-Naphthyl)methanol <-> NADH + H+ + 2-Naphthaldehyde in the cytosol. (2-naphthyl)methanol:NAD+ oxidoreductase (EC 1.1.1.1), encoded by 47770_._31_._peg_._2512 or 47770_._31_._peg_._2513 or 47770_._31_._peg_._663.
- H2O + NAD + 2-Naphthaldehyde <-> NADH + 2 H+ + 2-Naphthoic acid in the cytosol. rxn04737 (EC 1.2.1.-), encoded by 47770_._31_._peg_._2021.
- H2O + NAD + Salicylaldehyde <-> NADH + 2 H+ + SALC in the cytosol. salicylaldehyde:NAD+ oxidoreductase (EC 1.2.1.-, 1.2.1.65), encoded by 47770_._31_._peg_._2021.
- NAD + 1-Naphthalenemethanol <-> NADH + H+ + 1-Naphthaldehyde in the cytosol. 1-hydroxymethylnaphthalene:NAD+ oxidoreductase (EC 1.1.1.1), encoded by 47770_._31_._peg_._2512 or 47770_._31_._peg_._2513 or 47770_._31_._peg_._663.
- H2O + NAD + 1-Naphthaldehyde <-> NADH + 2 H+ + 1-Naphthoic acid in the cytosol. rxn04727 (EC 1.2.1.-), encoded by 47770_._31_._peg_._2021.
- H2O + NAD + 4-Hydroxymethylsalicylaldehyde <-> NADH + 2 H+ + 4-Hydroxymethylsalicylate in the cytosol. rxn04744 (EC 1.2.1.-), encoded by 47770_._31_._peg_._2021.

Subsystem: Naphthalene degradation